YL58 (AGStecher/OMM12-Resource): nucleoside and nucleotide degradation (archaea)
Organism: Blautia producta
13 reactions and 2 genes.

reaction | equation | compartment | EC | gene rule | PMID
Adenosine:phosphate alpha-D-ribosyltransferase | Phosphate + Adenosine ⇌ Adenine + Ribose 1-phosphate | cytosol | 2.4.2.1 | QQQ91909_1 | -
Deoxyadenosine:orthophosphate ribosyltransferase | Phosphate + Deoxyadenosine ⇌ Adenine + deoxyribose-1-phosphate | cytosol | 2.4.2.1 | QQQ91909_1 | -
Deoxyguanosine:orthophosphate ribosyltransferase | Phosphate + Deoxyguanosine ⇌ Guanine + deoxyribose-1-phosphate | cytosol | 2.4.2.1 | QQQ91909_1 | -
guanosine:phosphate alpha-D-ribosyltransferase | Phosphate + Guanosine ⇌ Ribose 1-phosphate + Guanine | cytosol | 2.4.2.1 | QQQ91909_1 | -
inosine:phosphate alpha-D-ribosyltransferase | Phosphate + Inosine ⇌ Ribose 1-phosphate + HYXN | cytosol | 2.4.2.1 | QQQ91909_1 | -
Deoxyinosine:orthophosphate ribosyltransferase | Phosphate + Deoxyinosine ⇌ HYXN + deoxyribose-1-phosphate | cytosol | 2.4.2.1 | QQQ91909_1 | -
deoxyuridine:orthophosphate 2-deoxy-D-ribosyltransferase | Phosphate + Deoxyuridine ⇌ Uracil + deoxyribose-1-phosphate | cytosol | 2.4.2.1 | QQQ91909_1 | -
Uridine:phosphate alpha-D-ribosyltransferase | Phosphate + Uridine ⇌ Uracil + Ribose 1-phosphate | cytosol | 2.4.2.2, 2.4.2.3 | QQQ93652_1 | -
purine-nucleoside:phosphate ribosyltransferase | Phosphate + Nebularine ⇌ Ribose 1-phosphate + Purine | cytosol | 2.4.2.1 | QQQ91909_1 | -
5-fluorouridine:phosphate alpha-D-ribosyltransferase | Ribose 1-phosphate + 5-FU ⇌ Phosphate + 5-Fluorouridine | cytosol | 2.4.2.2, 2.4.2.3 | QQQ93652_1 | -
N-Ribosylnicotinamide:orthophosphate ribosyltransferase | Phosphate + N-Ribosylnicotinamide → H+ + Ribose 1-phosphate + Nicotinamide | cytosol | 2.4.2.1 | QQQ91909_1 | -
Nicotinate D-ribonucleoside:orthophosphate ribosyltransferase | Phosphate + Nicotinate D-ribonucleoside → H+ + Ribose 1-phosphate + Niacin | cytosol | 2.4.2.1 | QQQ91909_1 | -
Xanthosine:orthophosphate ribosyltransferase | Phosphate + Xanthosine → Ribose 1-phosphate + XAN | cytosol | 2.4.2.1 | QQQ91909_1 | -

Genes: QQQ91909_1, QQQ93652_1